# Sulfur relay system - Salmonella enterica subsp. enterica serovar Enteritidis EC20090531
KEGG pathway senq04122
Organism: Salmonella enterica subsp. enterica serovar Enteritidis EC20090531 (Prokaryotes > Bacteria > Enterobacteria > Salmonella)
The steps and any description are KEGG's general ones. This genome's genes are matched to them by orthology.
Class: Genetic Information Processing > Folding, sorting and degradation

Ubiquitin and ubiquitin-like proteins (Ubls) are signalling messengers that control many cellular functions, such as cell proliferation, apoptosis, and DNA repair. It is suggested that Ub-protein modification evolved from prokaryotic sulfurtransfer systems. Molybdenum cofactor (Moco) and thiamin are sulfur-containing cofactors whose biosynthesis includes a key sulfur transfer step that uses unique sulfur carrier proteins, MoaD and ThiS. Ubiquitin, MoaD, and ThiS are all structurally related proteins whose C-termini are activated through adenylation by homologous E1-like enzymes. s2T biosynthesis may share similar chemistry with Moco and thiamin synthesis. In Saccharomyces cerevisiae, Urm1 and Uba4 function as part of a ubl protein conjugation system, though they have sequence homology to bacterial sulfur-transfer enzymes and the ability to function in sulfur transfer.

Interactions and regulation (reference wiring, genes placed by orthology)
* AU40_14380 [iscS] activates sseA.
* AU40_14380 [iscS] activates AU40_19540 [tusA].
* AU40_19540 [tusA] activates AU40_18860 [tusD].
* AU40_18860 [tusD] activates AU40_18855 [tusC] and AU40_05500 [tusE].
* AU40_05500 [tusE] activates mnmA by binding.
* moaD binds AU40_04550 [moeB].
* moaD activates moaE.
* AU40_14380 [iscS] activates AU40_04550 [moeB].
* AU40_18850 [tusB] activates AU40_18855 [tusC].
* AU40_14380 [iscS] activates AU40_02305 [thiI].
* AU40_02305 [thiI] binds AU40_22840 [thiF].
* AU40_22835 [thiS] activates AU40_22840 [thiF].

Genes
* AU40_14380: cysteine desulfurase IscS [K04487; EC 2.8.1.7]
* sseA (AU40_14310): 3-mercaptopyruvate sulfurtransferase [K01011; EC 2.8.1.1, 2.8.1.2]
* AU40_19540: tRNA 2-thiouridine(34) synthase TusA [K04085; EC 2.8.1.-]
* AU40_18850: tRNA 2-thiouridine(34) synthase TusB [K07237]
* AU40_18855: tRNA 2-thiouridine(34) synthase TusC [K07236]
* AU40_18860: tRNA 2-thiouridine(34) synthase TusD [K07235; EC 2.8.1.-]
* [EC:2.8.1.-]
* AU40_05500: sulfur relay protein TusE [K11179; EC 2.8.1.-]
* mnmA (AU40_10505): tRNA 2-thiouridine(34) synthase MnmA [K00566; EC 2.8.1.13]
* moaE (AU40_04330): molybdenum cofactor biosynthesis protein MoaE [K03635; EC 2.8.1.12]
* moaA (AU40_04310): cyclic pyranopterin phosphate synthase MoaA [K03639; EC 4.1.99.22]
* moaD (AU40_04325): molybdopterin synthase sulfur carrier subunit [K03636]
* AU40_04550: molybdopterin-synthase adenylyltransferase [K21029; EC 2.7.7.80]
* moaC (AU40_04320): cyclic pyranopterin monophosphate synthase accessory protein [K03637; EC 4.6.1.17]
* mogA (AU40_00030): molybdopterin adenylyltransferase [K03831; EC 2.7.7.75]
* AU40_04315: molybdenum cofactor biosynthesis protein [K03638; EC 2.7.7.75]
* AU40_02305: tRNA 4-thiouridine(8) synthase ThiI [K03151; EC 2.8.1.4]
* AU40_22835: thiamine biosynthesis protein ThiS [K03154]
* AU40_22840: molybdopterin biosynthesis protein MoeB [K03148; EC 2.7.7.73]
